Tryptophan metabolism in Staphylococcus aureus subsp aureus CIG1835
Subsystem of AGORA2 Staphylococcus aureus subsp aureus CIG1835, a genome-scale metabolic model of Staphylococcus aureus subsp aureus CIG1835, version 2.01. It holds 9 reactions and 14 genes.

reaction | equation | compartment | EC | gene rule | PMID
ACACT1r: Acetyl Coenzyme A C-Acetyltransferase | 2 Acetyl-CoA <=> Acetoacetyl-CoA + CoA | cytosol | 2.3.1.9 | (DH60_RS06980 or DH60_RS06365 or DH60_RS07780) or (DH60_RS07780 or DH60_RS06980) | -
ANS: anthranilate synthase | chorismate + L-glutamine => anthranilate + L-glutamate + H+ + Pyruvate | cytosol | 4.1.3.27 | 931441.3.1450_1.peg or 931441.3.1451_2.peg | -
ANPRT: anthranilate phosphoribosyltransferase | anthranilate + 5-Phospho-alpha-D-ribose 1-diphosphate => Diphosphate + N-(5-Phospho-D-ribosyl)anthranilate | cytosol | 2.4.2.18 | 931441.3.1452_5.peg | -
PRAI: phosphoribosylanthranilate isomerase | N-(5-Phospho-D-ribosyl)anthranilate <=> 1-(2-Carboxyphenylamino)-1-deoxy-D-ribulose 5-phosphate | cytosol | 5.3.1.24 | 931441.3.1454_6.peg | -
IGPS: indole-3-glycerol-phosphate synthase | 1-(2-Carboxyphenylamino)-1-deoxy-D-ribulose 5-phosphate + H+ => C-(3-Indolyl)-glycerol 3-phosphate + CO2 + H2O | cytosol | 4.1.1.48 | 931441.3.1453_9.peg | -
TRPS1: tryptophan synthase (indoleglycerol phosphate) | C-(3-Indolyl)-glycerol 3-phosphate + L-serine => Glyceraldehyde 3-phosphate + H2O + L-tryptophan | cytosol | 4.2.1.20 | 931441.3.1455_11.peg or 931441.3.1456_10.peg | -
TRPS3r: (1S,2R)-1-C-(indol-3-yl)glycerol 3-phosphate | C-(3-Indolyl)-glycerol 3-phosphate <=> Glyceraldehyde 3-phosphate + Indole | cytosol | 4.2.1.20 | DH60_RS11325 and DH60_RS11320 | -
TRPS2: tryptophan synthase (indole) | Indole + L-serine => H2O + L-tryptophan | cytosol | 4.2.1.122, 4.2.1.20 | DH60_RS11320 and DH60_RS11325 | -
ANS2: anthranilate synthase 2 | chorismate + Ammonium => anthranilate + H2O + H+ + Pyruvate | cytosol | 4.1.3.27 | DH60_RS11300 and DH60_RS11295 | -